A KEGG organism pathway
Organism: Mannheimia varigena USDA-ARS-USMARC-1312 (Prokaryotes > Bacteria > other Gammaproteobacteria > Mannheimia) (part 6 of 6)
Projected from a reference pathway through KEGG orthologs, so not all of it need apply to this organism.

Further reactions
D-Tagatose 6-phosphate <=> D-Tagatose 1,6-bisphosphate. CTP + D-Tagatose 6-phosphate <=> CDP + D-Tagatose 1,6-bisphosphate (R03237, EC 2.7.1.11). Catalysed by 6-phosphofructokinase 1: X874_7150.
D-Tagatose 6-phosphate <=> D-Tagatose 1,6-bisphosphate. UTP + D-Tagatose 6-phosphate <=> UDP + D-Tagatose 1,6-bisphosphate (R03238, EC 2.7.1.11). Catalysed by 6-phosphofructokinase 1: X874_7150.
D-Tagatose 6-phosphate <=> D-Tagatose 1,6-bisphosphate. ITP + D-Tagatose 6-phosphate <=> IDP + D-Tagatose 1,6-bisphosphate (R03239, EC 2.7.1.11). Catalysed by 6-phosphofructokinase 1: X874_7150.
myo-Inositol 4-phosphate <=> myo-Inositol. myo-Inositol 4-phosphate + H2O <=> myo-Inositol + Orthophosphate (R01186, EC 3.1.3.25). Catalysed by myo-inositol-1(or 4)-monophosphatase: X874_15200.
Glycerone <=> Glycerone phosphate. Phosphoenolpyruvate + Glycerone <=> Pyruvate + Glycerone phosphate (R01012, EC 2.7.1.121). Catalysed by phosphoenolpyruvate---glycerone phosphotransferase subunit DhaK: X874_5820; phosphoenolpyruvate---glycerone phosphotransferase subunit DhaL: X874_5810; phosphoenolpyruvate---glycerone phosphotransferase subunit DhaM: X874_5800.
4-Aminobutyraldehyde <=> 4-Aminobutanoate. 4-Aminobutyraldehyde + NADP+ + H2O <=> 4-Aminobutanoate + NADPH + H+ (R01986, EC 1.2.1.3). Catalysed by aldehyde dehydrogenase (NAD+): X874_16640.
4-Aminobutyraldehyde <=> 4-Aminobutanoate. 4-Aminobutyraldehyde + NAD+ + H2O <=> 4-Aminobutanoate + NADH + H+ (R02549, EC 1.2.1.3). Catalysed by aldehyde dehydrogenase (NAD+): X874_16640.
3,4-Dihydroxymandelaldehyde <=> 3,4-Dihydroxyphenylethyleneglycol. 3,4-Dihydroxyphenylethyleneglycol + NAD+ <=> 3,4-Dihydroxymandelaldehyde + NADH + H+ (R04880, EC 1.1.1.1). Catalysed by S-(hydroxymethyl)glutathione dehydrogenase / alcohol dehydrogenase: X874_17430; acetaldehyde dehydrogenase / alcohol dehydrogenase: X874_14010.
3'-Phosphoadenylyl sulfate <=> Adenylyl sulfate. 3'-Phosphoadenylyl sulfate + H2O <=> Adenylyl sulfate + Orthophosphate (R00508, EC 3.1.3.7). Catalysed by 3'(2'), 5'-bisphosphate nucleotidase: X874_16710.
D-Galactose <=> D-Tagatose (R13545, EC 5.3.1.4). Catalysed by L-arabinose isomerase: X874_19730.
Lactose <=> alpha-D-Glucose + D-Galactose. Lactose + H2O <=> alpha-D-Glucose + D-Galactose (R01678, EC 3.2.1.23). Catalysed by beta-galactosidase: X874_17500.
Raffinose <=> Melibiose. Raffinose + H2O <=> Melibiose + D-Fructose (R02410, EC 3.2.1.26). Catalysed by beta-fructofuranosidase: X874_2980.
Stachyose <=> D-Gal alpha 1->6D-Gal alpha 1->6D-Glucose. Stachyose + H2O <=> D-Gal alpha 1->6D-Gal alpha 1->6D-Glucose + D-Fructose (R03635, EC 3.2.1.26). Catalysed by beta-fructofuranosidase: X874_2980.
sn-Glycerol 3-phosphate <=> Glycerone phosphate. sn-Glycerol 3-phosphate + NAD+ <=> Glycerone phosphate + NADH + H+ (R00842, EC 1.1.1.94). Catalysed by glycerol-3-phosphate dehydrogenase (NAD(P)+): X874_16870.
sn-Glycerol 3-phosphate <=> Glycerone phosphate. sn-Glycerol 3-phosphate + NADP+ <=> Glycerone phosphate + NADPH + H+ (R00844, EC 1.1.1.94). Catalysed by glycerol-3-phosphate dehydrogenase (NAD(P)+): X874_16870.
sn-Glycerol 3-phosphate <=> Glycerol. ATP + Glycerol <=> ADP + sn-Glycerol 3-phosphate (R00847, EC 2.7.1.30). Catalysed by glycerol kinase: X874_1340.
sn-Glycerol 3-phosphate <=> Glycerone phosphate. sn-Glycerol 3-phosphate + FAD <=> Glycerone phosphate + FADH2 (R00848, EC 1.1.5.3). Catalysed by glycerol-3-phosphate dehydrogenase: X874_920.
sn-Glycerol 3-phosphate <=> 1-Acyl-sn-glycerol 3-phosphate. Acyl phosphate + sn-Glycerol 3-phosphate <=> 1-Acyl-sn-glycerol 3-phosphate + Orthophosphate (R12241, EC 2.3.1.275). Catalysed by acyl phosphate:glycerol-3-phosphate acyltransferase: X874_13810.
1,2-Diacyl-sn-glycerol <=> Phosphatidate. ATP + 1,2-Diacyl-sn-glycerol <=> ADP + Phosphatidate (R02240, EC 2.7.1.107). Catalysed by diacylglycerol kinase (ATP): X874_9370.
N-Acetyl-D-glucosamine 6-phosphate <=> D-Glucosamine 6-phosphate. N-Acetyl-D-glucosamine 6-phosphate + H2O <=> D-Glucosamine 6-phosphate + Acetate (R02059, EC 3.5.1.25). Catalysed by N-acetylglucosamine-6-phosphate deacetylase: X874_3690.
N-Acetyl-D-glucosamine 6-phosphate <=> N-Acetyl-D-mannosamine 6-phosphate (R02087, EC 5.1.3.9). Catalysed by N-acylglucosamine-6-phosphate 2-epimerase: X874_19680.
N-Acetyl-D-glucosamine 6-phosphate <=> N-Acetylmuramic acid 6-phosphate. (R)-Lactate + N-Acetyl-D-glucosamine 6-phosphate <=> N-Acetylmuramic acid 6-phosphate + H2O (R08555, EC 4.2.1.126). Catalysed by N-acetylmuramic acid 6-phosphate etherase: X874_12580.
Ethylene glycol <=> Glycolaldehyde. Ethylene glycol + NAD+ <=> Glycolaldehyde + NADH + H+ (R01781, EC 1.1.1.77). Catalysed by lactaldehyde reductase: X874_19530.
CDP-diacylglycerol <=> Phosphatidylglycerophosphate. CDP-diacylglycerol + sn-Glycerol 3-phosphate <=> CMP + Phosphatidylglycerophosphate (R01801, EC 2.7.8.5). Catalysed by CDP-diacylglycerol---glycerol-3-phosphate 3-phosphatidyltransferase: X874_7330.
Phosphatidylglycerophosphate <=> Phosphatidylglycerol. Phosphatidylglycerophosphate + H2O <=> Phosphatidylglycerol + Orthophosphate (R02029, EC 3.1.3.27). Catalysed by phosphatidylglycerophosphatase A: X874_6210; phosphatidylglycerophosphatase B: X874_12190.
Cardiolipin <=> Phosphatidylglycerol. 2 Phosphatidylglycerol <=> Cardiolipin + Glycerol (R07390, EC 2.7.8.-). Catalysed by cardiolipin synthase A/B: X874_10910.
D-Glucose 6-phosphate <=> D-Fructose 6-phosphate (R00771, EC 5.3.1.9). Catalysed by glucose-6-phosphate isomerase: X874_14640.
Lactosylceramide <=> Glucosylceramide. Lactosylceramide + H2O <=> Glucosylceramide + D-Galactose (R03355, EC 3.2.1.23). Catalysed by beta-galactosidase: X874_17500.
Cys-Gly <=> Glycine + L-Cysteine. Cys-Gly + H2O <=> L-Cysteine + Glycine (R00899, EC 3.4.11.1, 3.4.11.2, 3.4.11.23, 3.4.13.-). Catalysed by leucyl aminopeptidase: X874_14210; aminopeptidase N: X874_4310; dipeptidase D: X874_5610; PepB aminopeptidase: X874_12900.
Glutathione <=> R-S-Glutathione. RX + Glutathione <=> Halide + R-S-Glutathione (R03522, EC 2.5.1.18). Catalysed by glutathione S-transferase: X874_19130, X874_19330, X874_5160.
R-S-Cysteinylglycine <=> S-Substituted L-cysteine. R-S-Cysteinylglycine + H2O <=> S-Substituted L-cysteine + Glycine (R04951, EC 3.4.11.1, 3.4.11.2, 3.4.11.23, 3.4.13.-). Catalysed by leucyl aminopeptidase: X874_14210; aminopeptidase N: X874_4310; dipeptidase D: X874_5610; PepB aminopeptidase: X874_12900.
Glutathione disulfide <=> Glutathione. 2 Glutathione + NADP+ <=> Glutathione disulfide + NADPH + H+ (R00115, EC 1.8.1.7). Catalysed by glutathione reductase (NADPH): X874_6390.
L-Fucose <=> L-Fuculose (R03163, EC 5.3.1.25, 5.3.1.3). Catalysed by L-fucose/D-arabinose isomerase: X874_19480.
L-Fuculose <=> L-Fuculose 1-phosphate. ATP + L-Fuculose <=> ADP + L-Fuculose 1-phosphate (R03241, EC 2.7.1.51). Catalysed by L-fuculokinase: X874_19490.
L-Fuculose 1-phosphate <=> Glycerone phosphate. L-Fuculose 1-phosphate <=> Glycerone phosphate + (S)-Lactaldehyde (R02262, EC 4.1.2.17). Catalysed by L-fuculose-phosphate aldolase: X874_19510.
Pyridoxal <=> Pyridoxal phosphate. Pyridoxal phosphate + H2O <=> Pyridoxal + Orthophosphate (R00173, EC 3.1.3.74). Catalysed by pyridoxal phosphatase: X874_11050; sugar-phosphatase / pyridoxal phosphatase: X874_12860.
4-Hydroxy-2-oxoglutarate <=> Glyoxylate. 4-Hydroxy-2-oxoglutarate <=> Pyruvate + Glyoxylate (R00470, EC 4.1.3.42). Catalysed by 2-dehydro-3-deoxyphosphogluconate aldolase / (4S)-4-hydroxy-2-oxoglutarate aldolase: X874_320.
L-Asparagine <=> L-Aspartate. ATP + L-Aspartate + Ammonia <=> AMP + Diphosphate + L-Asparagine (R00483, EC 6.3.1.1). Catalysed by aspartate--ammonia ligase: X874_120.
L-Asparagine <=> L-Aspartate. L-Asparagine + H2O <=> L-Aspartate + Ammonia (R00485, EC 3.5.1.1). Catalysed by L-asparaginase: X874_19420, X874_9440.
ITP <=> IMP. ITP + H2O <=> IMP + Diphosphate (R00720, EC 3.6.1.66). Catalysed by XTP/dITP diphosphohydrolase: X874_11020; nucleoside triphosphate diphosphatase: X874_10060.
ITP <=> IDP. ATP + IDP <=> ADP + ITP (R00722, EC 2.7.4.6). Catalysed by nucleoside-diphosphate kinase: X874_7570.
Ethanol <=> Acetaldehyde. Ethanol + NADP+ <=> Acetaldehyde + NADPH + H+ (R00746, EC 1.1.1.2). Catalysed by alcohol dehydrogenase (NADP+): X874_17410.
Ethanol <=> Acetaldehyde. Ethanol + NAD+ <=> Acetaldehyde + NADH + H+ (R00754, EC 1.1.1.1). Catalysed by S-(hydroxymethyl)glutathione dehydrogenase / alcohol dehydrogenase: X874_17430; acetaldehyde dehydrogenase / alcohol dehydrogenase: X874_14010.
D-Ribose <=> D-Ribose 5-phosphate. ATP + D-Ribose <=> ADP + D-Ribose 5-phosphate (R01051, EC 2.7.1.15). Catalysed by ribokinase: X874_3630.
ADP-ribose <=> D-Ribose 5-phosphate. ADP-ribose + H2O <=> AMP + D-Ribose 5-phosphate (R01054, EC 3.6.1.13, 3.6.1.-). Catalysed by ADP-ribose diphosphatase: X874_2500; ADP compounds hydrolase: X874_16720.
Butanal <=> Butanoyl-CoA. Butanal + CoA + NAD+ <=> Butanoyl-CoA + NADH + H+ (R01172, EC 1.2.1.10). Catalysed by acetaldehyde dehydrogenase / alcohol dehydrogenase: X874_14010.
Acyl-[acyl-carrier protein] <=> trans-2,3-Dehydroacyl-[acyl-carrier protein]. Acyl-[acyl-carrier protein] + NADP+ <=> trans-2,3-Dehydroacyl-[acyl-carrier protein] + NADPH + H+ (R01404, EC 1.3.1.10). Catalysed by enoyl-[acyl-carrier protein] reductase I: X874_10730.
D-Xylose <=> D-Xylulose (R01432, EC 5.3.1.5). Catalysed by xylose isomerase: X874_1420.
Deoxycytidine <=> dCMP. dCMP + H2O <=> Deoxycytidine + Orthophosphate (R01664, EC 3.1.3.5, 3.1.3.-). Catalysed by 5'/3'-nucleotidase: X874_17100; pyrimidine 5'-nucleotidase: X874_15920; 5'-nucleotidase / UDP-sugar diphosphatase: X874_9360.
Butanoic acid <=> Butanoyl-CoA. Butanoyl-CoA + Acetate <=> Butanoic acid + Acetyl-CoA (R01179, EC 2.8.3.8). Catalysed by acetate CoA/acetoacetate CoA-transferase alpha subunit: X874_7100; acetate CoA/acetoacetate CoA-transferase beta subunit: X874_7090.
Pyridoxal <=> Pyridoxamine. Pyridoxamine + H2O + Oxygen <=> Pyridoxal + Ammonia + Hydrogen peroxide (R01710, EC 1.4.3.5). Catalysed by pyridoxamine 5'-phosphate oxidase: X874_19650.
Pyridoxal <=> Pyridoxine. Pyridoxine + Oxygen <=> Pyridoxal + Hydrogen peroxide (R01711, EC 1.4.3.5). Catalysed by pyridoxamine 5'-phosphate oxidase: X874_19650.
(R)-S-Lactoylglutathione <=> (R)-Lactate. (R)-S-Lactoylglutathione + H2O <=> Glutathione + (R)-Lactate (R01736, EC 3.1.2.6). Catalysed by hydroxyacylglutathione hydrolase: X874_15980, X874_8470.
O-Acetyl-L-homoserine <=> L-Homoserine. Acetyl-CoA + L-Homoserine <=> CoA + O-Acetyl-L-homoserine (R01776, EC 2.3.1.31). Catalysed by homoserine O-acetyltransferase/O-succinyltransferase: X874_11450.
O-Acetyl-L-homoserine <=> L-Homocysteine. O-Acetyl-L-homoserine + Thiosulfate + Thioredoxin + H+ <=> L-Homocysteine + Sulfite + Thioredoxin disulfide + Acetate (R02026). Catalysed by cystathionine gamma-synthase: X874_9790.
Imidazole-4-acetaldehyde <=> Imidazole-4-acetate. Imidazole-4-acetaldehyde + NAD+ + H2O <=> Imidazole-4-acetate + NADH + H+ (R04065, EC 1.2.1.3). Catalysed by aldehyde dehydrogenase (NAD+): X874_16640.
D-Mannitol 1-phosphate <=> D-Fructose 6-phosphate. D-Mannitol 1-phosphate + NAD+ <=> D-Fructose 6-phosphate + NADH + H+ (R00758, EC 1.1.1.17). Catalysed by mannitol-1-phosphate 5-dehydrogenase: X874_760.
Propane-1,2-diol <=> (S)-Lactaldehyde. Propane-1,2-diol + NAD+ <=> (S)-Lactaldehyde + NADH + H+ (R02257, EC 1.1.1.77). Catalysed by lactaldehyde reductase: X874_19530.
(S)-Lactaldehyde <=> (S)-Lactate. (S)-Lactaldehyde + NAD+ + H2O <=> (S)-Lactate + NADH + H+ (R01446, EC 1.2.1.22). Catalysed by lactaldehyde dehydrogenase / glycolaldehyde dehydrogenase: X874_19550.
Nicotinamide-beta-riboside <=> Nicotinamide. Nicotinamide-beta-riboside + Orthophosphate <=> Nicotinamide + alpha-D-Ribose 1-phosphate (R02294, EC 2.4.2.1). Catalysed by purine-nucleoside phosphorylase: X874_14390.
Nicotinamide-beta-riboside <=> Nicotinamide D-ribonucleotide. Nicotinamide D-ribonucleotide + H2O <=> Nicotinamide-beta-riboside + Orthophosphate (R02323, EC 3.1.3.5). Catalysed by 5'/3'-nucleotidase: X874_17100; 5'-nucleotidase / UDP-sugar diphosphatase: X874_9360.
Nicotinamide D-ribonucleotide <=> NAD+. NAD+ + H2O <=> AMP + Nicotinamide D-ribonucleotide (R00103, EC 3.6.1.22, 3.6.1.9). Catalysed by NAD+ diphosphatase: X874_4210; nucleoside triphosphate diphosphatase: X874_10060.
Nicotinamide D-ribonucleotide <=> NAD+. ATP + Nicotinamide D-ribonucleotide <=> Diphosphate + NAD+ (R00137, EC 2.7.7.1). Catalysed by HTH-type transcriptional regulator, transcriptional repressor of NAD biosynthesis genes: X874_3350.
Nicotinamide D-ribonucleotide <=> Nicotinamide. Nicotinamide D-ribonucleotide + Diphosphate <=> Nicotinamide + 5-Phospho-alpha-D-ribose 1-diphosphate (R01271, EC 2.4.2.12). Catalysed by nicotinamide phosphoribosyltransferase: X874_9780.
Nicotinamide-beta-riboside <=> Nicotinamide D-ribonucleotide. ATP + Nicotinamide-beta-riboside <=> ADP + Nicotinamide D-ribonucleotide (R02324, EC 2.7.1.22). Catalysed by HTH-type transcriptional regulator, transcriptional repressor of NAD biosynthesis genes: X874_3350.
Deoxycytidine <=> Deoxyuridine. Deoxycytidine + H2O <=> Deoxyuridine + Ammonia (R02485, EC 3.5.4.5). Catalysed by cytidine deaminase: X874_13790.
Deoxyuridine <=> dUMP. ATP + Deoxyuridine <=> ADP + dUMP (R02099, EC 2.7.1.21). Catalysed by thymidine kinase: X874_9650.
Deoxyuridine <=> dUMP. dUMP + H2O <=> Deoxyuridine + Orthophosphate (R02102, EC 3.1.3.5, 3.1.3.-). Catalysed by 5'/3'-nucleotidase: X874_17100; pyrimidine 5'-nucleotidase: X874_15920; 5'-nucleotidase / UDP-sugar diphosphatase: X874_9360.
Deoxyuridine <=> Uracil. Deoxyuridine + Orthophosphate <=> Uracil + 2-Deoxy-D-ribose 1-phosphate (R02484, EC 2.4.2.3, 2.4.2.1). Catalysed by uridine phosphorylase: X874_150; purine-nucleoside phosphorylase: X874_14390.
(R)-S-Lactoylglutathione <=> Methylglyoxal. (R)-S-Lactoylglutathione <=> Glutathione + Methylglyoxal (R02530, EC 4.4.1.5). Catalysed by lactoylglutathione lyase: X874_5930.
Mannitol <=> D-Mannitol 1-phosphate. Protein N(pi)-phospho-L-histidine + Mannitol <=> Protein histidine + D-Mannitol 1-phosphate (R02704, EC 2.7.1.197). Catalysed by mannitol PTS system EIICBA or EIICB component: X874_750.
beta-D-Fructose 6-phosphate <=> alpha-D-Glucose 6-phosphate. alpha-D-Glucose 6-phosphate <=> beta-D-Fructose 6-phosphate (R02740, EC 5.3.1.9). Catalysed by glucose-6-phosphate isomerase: X874_14640.
2-Deoxy-D-ribose 5-phosphate <=> D-Glyceraldehyde 3-phosphate. 2-Deoxy-D-ribose 5-phosphate <=> D-Glyceraldehyde 3-phosphate + Acetaldehyde (R01066, EC 4.1.2.4). Catalysed by deoxyribose-phosphate aldolase: X874_14250, X874_14400.
2-Deoxy-D-ribose 5-phosphate <=> Deoxyribose. 2-Deoxy-D-ribose 5-phosphate + ADP <=> Deoxyribose + ATP (R02750, EC 2.7.1.15, 2.7.1.229). Catalysed by ribokinase: X874_3630; deoxyribokinase: X874_14260.
3-Oxoacyl-[acyl-carrier protein] <=> (3R)-3-Hydroxyacyl-[acyl-carrier protein]. (3R)-3-Hydroxyacyl-[acyl-carrier protein] + NADP+ <=> 3-Oxoacyl-[acyl-carrier protein] + NADPH + H+ (R02767, EC 1.1.1.100). Catalysed by 3-oxoacyl-[acyl-carrier protein] reductase: X874_17800.
(3R)-3-Hydroxyacyl-[acyl-carrier protein] <=> trans-2,3-Dehydroacyl-[acyl-carrier protein]. (3R)-3-Hydroxyacyl-[acyl-carrier protein] <=> trans-2,3-Dehydroacyl-[acyl-carrier protein] + H2O (R10208, EC 4.2.1.59). Catalysed by 3-hydroxyacyl-[acyl-carrier protein] dehydratase / trans-2-decenoyl-[acyl-carrier protein] isomerase: X874_18560; 3-hydroxyacyl-[acyl-carrier-protein] dehydratase: X874_8340.
UDP-N-acetylmuramoyl-L-alanine <=> UDP-N-acetylmuramoyl-L-alanyl-D-glutamate. ATP + UDP-N-acetylmuramoyl-L-alanine + D-Glutamate <=> ADP + Orthophosphate + UDP-N-acetylmuramoyl-L-alanyl-D-glutamate (R02783, EC 6.3.2.9). Catalysed by UDP-N-acetylmuramoylalanine--D-glutamate ligase: X874_16430.
UDP-N-acetylmuramoyl-L-alanyl-gamma-D-glutamyl-L-lysine <=> UDPMurNAc(oyl-L-Ala-D-gamma-Glu-L-Lys-D-Ala-D-Ala). ATP + UDP-N-acetylmuramoyl-L-alanyl-gamma-D-glutamyl-L-lysine + D-Alanyl-D-alanine <=> ADP + Orthophosphate + UDPMurNAc(oyl-L-Ala-D-gamma-Glu-L-Lys-D-Ala-D-Ala) (R04573, EC 6.3.2.10). Catalysed by UDP-N-acetylmuramoyl-tripeptide--D-alanyl-D-alanine ligase: X874_16410.
UDPMurNAc(oyl-L-Ala-D-gamma-Glu-L-Lys-D-Ala-D-Ala) <=> MurAc(oyl-L-Ala-D-gamma-Glu-L-Lys-D-Ala-D-Ala)-diphospho-undecaprenol. UDPMurNAc(oyl-L-Ala-D-gamma-Glu-L-Lys-D-Ala-D-Ala) + di-trans,poly-cis-Undecaprenyl phosphate <=> UMP + MurAc(oyl-L-Ala-D-gamma-Glu-L-Lys-D-Ala-D-Ala)-diphospho-undecaprenol (R05629, EC 2.7.8.13). Catalysed by phospho-N-acetylmuramoyl-pentapeptide-transferase: X874_16420.
MurAc(oyl-L-Ala-D-gamma-Glu-L-Lys-D-Ala-D-Ala)-diphospho-undecaprenol <=> Undecaprenyl-diphospho-N-acetylmuramoyl-(N-acetylglucosamine)-L-alanyl-gamma-D-glutamyl-L-lysyl-D-alanyl-D-alanine. MurAc(oyl-L-Ala-D-gamma-Glu-L-Lys-D-Ala-D-Ala)-diphospho-undecaprenol + UDP-N-acetyl-alpha-D-glucosamine <=> Undecaprenyl-diphospho-N-acetylmuramoyl-(N-acetylglucosamine)-L-alanyl-gamma-D-glutamyl-L-lysyl-D-alanyl-D-alanine + UDP (R05662, EC 2.4.1.227). Catalysed by UDP-N-acetylglucosamine--N-acetylmuramyl-(pentapeptide) pyrophosphoryl-undecaprenol N-acetylglucosamine transferase: X874_16450.
XTP <=> Xanthosine 5'-phosphate. XTP + H2O <=> Xanthosine 5'-phosphate + Diphosphate (R02720, EC 3.6.1.66). Catalysed by XTP/dITP diphosphohydrolase: X874_11020.
Pantetheine <=> Pantetheine 4'-phosphate. ATP + Pantetheine <=> ADP + Pantetheine 4'-phosphate (R02971, EC 2.7.1.33). Catalysed by type I pantothenate kinase: X874_18710.
UDP-N-acetylmuramoyl-L-alanine <=> UDP-N-acetylmuramate. ATP + UDP-N-acetylmuramate + L-Alanine <=> ADP + Orthophosphate + UDP-N-acetylmuramoyl-L-alanine (R03193, EC 6.3.2.8). Catalysed by UDP-N-acetylmuramate--alanine ligase: X874_16460.
O-Acetyl-L-homoserine <=> L-Cystathionine. O-Acetyl-L-homoserine + L-Cysteine <=> L-Cystathionine + Acetate (R03217, EC 2.5.1.48). Catalysed by cystathionine gamma-synthase: X874_9790.
4-Trimethylammoniobutanal <=> 4-Trimethylammoniobutanoate. 4-Trimethylammoniobutanal + NAD+ + H2O <=> 4-Trimethylammoniobutanoate + NADH + H+ (R03283, EC 1.2.1.3). Catalysed by aldehyde dehydrogenase (NAD+): X874_16640.
3-Hydroxyphenylacetate <=> 3,4-Dihydroxyphenylacetate. 3-Hydroxyphenylacetate + Oxygen + NADH + H+ <=> 3,4-Dihydroxyphenylacetate + NAD+ + H2O (R03299, EC 1.14.14.9). Catalysed by flavin reductase (NADH): X874_15050.
2',3'-Cyclic AMP <=> 3'-AMP. 2',3'-Cyclic AMP + H2O <=> 3'-AMP (R03537, EC 3.1.4.16). Catalysed by 2',3'-cyclic-nucleotide 2'-phosphodiesterase / 3'-nucleotidase: X874_19030, X874_9770.
3'-AMP <=> Adenosine. 3'-AMP + H2O <=> Adenosine + Orthophosphate (R01562, EC 3.1.3.6). Catalysed by 2',3'-cyclic-nucleotide 2'-phosphodiesterase / 3'-nucleotidase: X874_19030, X874_9770; 5'/3'-nucleotidase: X874_17100.
2',3'-Cyclic UMP <=> 3'-UMP. 2',3'-Cyclic UMP + H2O <=> 3'-UMP (R03538, EC 3.1.4.16). Catalysed by 2',3'-cyclic-nucleotide 2'-phosphodiesterase / 3'-nucleotidase: X874_19030, X874_9770.
3'-UMP <=> Uridine. 3'-UMP + H2O <=> Uridine + Orthophosphate (R01877, EC 3.1.3.6). Catalysed by 2',3'-cyclic-nucleotide 2'-phosphodiesterase / 3'-nucleotidase: X874_19030, X874_9770; 5'/3'-nucleotidase: X874_17100.
Carbamate <=> Carbamoyl phosphate. ATP + Carbamate <=> ADP + Carbamoyl phosphate (R01395, EC 2.7.2.2). Catalysed by carbamate kinase: X874_11990.
Hydrogen selenide <=> Selenophosphoric acid. ATP + Hydrogen selenide + H2O <=> AMP + Selenophosphoric acid + Orthophosphate (R03595, EC 2.7.9.3). Catalysed by selenide, water dikinase: X874_6750.
Selenophosphoric acid <=> L-Selenocysteinyl-tRNA(Sec). L-Seryl-tRNA(Sec) + Selenophosphoric acid <=> L-Selenocysteinyl-tRNA(Sec) + Orthophosphate (R08219, EC 2.9.1.1). Catalysed by L-seryl-tRNA(Ser) seleniumtransferase: X874_19660.
Glutaminyl-tRNA <=> L-Glutamine. ATP + L-Glutamine + tRNA(Gln) <=> AMP + Diphosphate + Glutaminyl-tRNA (R03652, EC 6.1.1.18). Catalysed by glutaminyl-tRNA synthetase: X874_10320.
Phylloquinone <=> Phylloquinol. Phylloquinone + NADH + H+ <=> Phylloquinol + NAD+ (R03816, EC 1.6.5.2). Catalysed by NAD(P)H dehydrogenase (quinone): X874_2310.
2',3'-Cyclic CMP <=> 3'-CMP. 2',3'-Cyclic CMP + H2O <=> 3'-CMP (R03929, EC 3.1.4.16). Catalysed by 2',3'-cyclic-nucleotide 2'-phosphodiesterase / 3'-nucleotidase: X874_19030, X874_9770.
3'-CMP <=> Cytidine. 3'-CMP + H2O <=> Cytidine + Orthophosphate (R02370, EC 3.1.3.6). Catalysed by 2',3'-cyclic-nucleotide 2'-phosphodiesterase / 3'-nucleotidase: X874_19030, X874_9770; 5'/3'-nucleotidase: X874_17100.
5-Hydroxyindoleacetaldehyde <=> 5-Hydroxyindoleacetate. 5-Hydroxyindoleacetaldehyde + NAD+ + H2O <=> 5-Hydroxyindoleacetate + H+ + NADH (R04903, EC 1.2.1.3). Catalysed by aldehyde dehydrogenase (NAD+): X874_16640.
L-Selenocysteine <=> L-Selenocystathionine. O-Phosphorylhomoserine + L-Selenocysteine <=> L-Selenocystathionine + Orthophosphate (R04944, EC 2.5.1.48). Catalysed by cystathionine gamma-synthase: X874_9790.
L-Selenocystathionine <=> Selenohomocysteine. L-Selenocystathionine + H2O <=> Selenohomocysteine + Ammonia + Pyruvate (R04941, EC 4.4.1.13). Catalysed by cysteine-S-conjugate beta-lyase: X874_13230.
Selenohomocysteine <=> L-Selenomethionine. Selenohomocysteine + 5-Methyltetrahydropteroyltri-L-glutamate <=> L-Selenomethionine + Tetrahydropteroyltri-L-glutamate (R09365, EC 2.1.1.14). Catalysed by 5-methyltetrahydropteroyltriglutamate--homocysteine methyltransferase: X874_5460.
L-Selenomethionine <=> Selenomethionyl-tRNA(Met). ATP + L-Selenomethionine + tRNA(Met) <=> AMP + Diphosphate + Selenomethionyl-tRNA(Met) (R04773, EC 6.1.1.10). Catalysed by methionyl-tRNA synthetase: X874_7580.
L-Selenocysteine <=> L-Selenocystathionine. O-Succinyl-L-homoserine + L-Selenocysteine <=> L-Selenocystathionine + Succinate (R04946, EC 2.5.1.48). Catalysed by cystathionine gamma-synthase: X874_9790.
2',3'-Cyclic GMP <=> Guanosine 3'-phosphate. 2',3'-Cyclic GMP + H2O <=> Guanosine 3'-phosphate (R05135, EC 3.1.4.16). Catalysed by 2',3'-cyclic-nucleotide 2'-phosphodiesterase / 3'-nucleotidase: X874_19030, X874_9770.
Guanosine 3'-phosphate <=> Guanosine. Guanosine 3'-phosphate + H2O <=> Guanosine + Orthophosphate (R02148, EC 3.1.3.6). Catalysed by 2',3'-cyclic-nucleotide 2'-phosphodiesterase / 3'-nucleotidase: X874_19030, X874_9770; 5'/3'-nucleotidase: X874_17100.
trans-3-Chloroacrylic acid <=> trans-3-Chloroallyl aldehyde. trans-3-Chloroallyl aldehyde + H2O <=> trans-3-Chloroacrylic acid + 2 H+ (R05237, EC 1.2.1.3). Catalysed by aldehyde dehydrogenase (NAD+): X874_16640.
trans-3-Chloroallyl aldehyde <=> trans-3-Chloro-2-propene-1-ol. trans-3-Chloro-2-propene-1-ol + NAD+ <=> trans-3-Chloroallyl aldehyde + NADH + H+ (R05233, EC 1.1.1.1). Catalysed by S-(hydroxymethyl)glutathione dehydrogenase / alcohol dehydrogenase: X874_17430; acetaldehyde dehydrogenase / alcohol dehydrogenase: X874_14010.
cis-3-Chloroacrylic acid <=> cis-3-Chloroallyl aldehyde. cis-3-Chloroallyl aldehyde + H2O <=> cis-3-Chloroacrylic acid + 2 H+ (R05238, EC 1.2.1.3). Catalysed by aldehyde dehydrogenase (NAD+): X874_16640.
cis-3-Chloroallyl aldehyde <=> cis-3-Chloro-2-propene-1-ol. cis-3-Chloro-2-propene-1-ol + NAD+ <=> cis-3-Chloroallyl aldehyde + NADH + H+ (R05234, EC 1.1.1.1). Catalysed by S-(hydroxymethyl)glutathione dehydrogenase / alcohol dehydrogenase: X874_17430; acetaldehyde dehydrogenase / alcohol dehydrogenase: X874_14010.
Chloroacetic acid <=> Chloroacetaldehyde. Chloroacetaldehyde + NAD+ + H2O <=> Chloroacetic acid + NADH + H+ (R05286, EC 1.2.1.3). Catalysed by aldehyde dehydrogenase (NAD+): X874_16640.
FADH2 <=> FAD. FADH2 + NAD+ <=> FAD + NADH + H+ (R09748, EC 1.5.1.36). Catalysed by flavin reductase (NADH): X874_15050.
Reduced riboflavin <=> Riboflavin. Reduced riboflavin + NAD+ <=> Riboflavin + NADH + H+ (R09750, EC 1.5.1.36). Catalysed by flavin reductase (NADH): X874_15050.
1D-chiro-Inositol <=> 1-Keto-D-chiro-inositol. 1D-chiro-Inositol + NAD+ <=> 1-Keto-D-chiro-inositol + NADH + H+ (R09951, EC 1.1.1.369). Catalysed by myo-inositol 2-dehydrogenase / D-chiro-inositol 1-dehydrogenase: X874_1720.
L-Allothreonine <=> L-2-Amino-3-oxobutanoic acid. L-Allothreonine + NADP+ <=> L-2-Amino-3-oxobutanoic acid + NADPH + H+ (R10851, EC 1.1.1.381). Catalysed by 3-hydroxy acid dehydrogenase / malonic semialdehyde reductase: X874_11400.
(S)-2-Aminobutanoate <=> 2-Oxobutanoate. (S)-2-Aminobutanoate + 2-Oxoglutarate <=> 2-Oxobutanoate + L-Glutamate (R10991, EC 2.6.1.42). Catalysed by branched-chain amino acid aminotransferase: X874_6080.
H. pylori KDO2-lipid IVA <=> Stearoyl-KDO2-lipid IVA. Octadecanoyl-[acyl-carrier protein] + H. pylori KDO2-lipid IVA <=> Stearoyl-KDO2-lipid IVA + Acyl-carrier protein (R12193, EC 2.3.1.-). Catalysed by Kdo2-lipid IVA lauroyltransferase/acyltransferase: X874_7480.
Acyl-[acyl-carrier protein] <=> Acyl phosphate. Acyl-[acyl-carrier protein] + Orthophosphate <=> Acyl phosphate + Acyl-carrier protein (R12240, EC 2.3.1.274). Catalysed by phosphate acyltransferase: X874_2710.
Acyl-[acyl-carrier protein] + Malonyl-[acyl-carrier protein] <=> 3-Oxoacyl-[acyl-carrier protein] + CO2 + Acyl-carrier protein (R02768, EC 2.3.1.41). Catalysed by 3-oxoacyl-[acyl-carrier-protein] synthase I: X874_5690.

Other genes on the map
X874_40: F0F1-type ATP synthase, alpha subunit [K02108]
X874_60: ATP synthase subunit b [K02109]
X874_50: ATP synthase subunit c [K02110]
X874_80: ATP synthase subunit alpha [K02111; EC 7.1.2.2, 7.2.2.1]
X874_100: ATP synthase subunit beta [K02112; EC 7.1.2.2, 7.2.2.1]
X874_70: ATP synthase subunit delta [K02113]
X874_110: ATP synthase epsilon chain [K02114]
X874_90: ATP synthase gamma chain [K02115]
X874_19500: L-fucose mutarotase [K02431; EC 5.1.3.29]
X874_3680: Glucosamine-6-phosphate deaminase [K02564; EC 3.5.99.6]
X874_16960: Lipopolysaccharide heptosyltransferase 1 [K02841; EC 2.4.99.23]
X874_16970: Lipopolysaccharide heptosyltransferase II [K02843; EC 2.4.99.24]
X874_3170: O-antigen ligase [K02847; EC 2.4.99.26]
X874_2440: reductase [K03532]
X874_2460: TorA chaperone [K03533]
X874_16380: Penicillin-binding protein 3 [K03587; EC 3.4.16.4]
X874_11230: Monofunctional biosynthetic peptidoglycan transglycosylase [K03814; EC 2.4.99.28]
X874_6600: NADH dehydrogenase [K03885; EC 1.6.5.9]
X874_17520: Penicillin-binding protein 1B [K05365; EC 2.4.99.28, 3.4.16.4]
X874_6280: Penicillin-binding protein 1A [K05366; EC 2.4.99.28, 3.4.16.4]
X874_450: Penicillin-binding protein 2 [K05515; EC 3.4.16.4]
X874_480: D-alanyl-D-alanine carboxypeptidase dacA [K07258; EC 3.4.16.4]
X874_7550: D-alanyl-D-alanine carboxypeptidase dacB [K07259; EC 3.4.16.4, 3.4.21.-]
X874_9940: Cytochrome c-type protein TorY [K07821]

Name of this pathway: Metabolic pathways - Mannheimia varigena USDA-ARS-USMARC-1312
KEGG pathway mvg01100

Modules complete in this genome
Valine/isoleucine biosynthesis, pyruvate => valine / 2-oxobutanoate => isoleucine (M00019)
Serine biosynthesis, glycerate-3P => serine (M00020)
Cysteine biosynthesis, serine => cysteine (M00021)
Shikimate pathway, phosphoenolpyruvate + erythrose-4P => chorismate (M00022)
Tryptophan biosynthesis, chorismate => tryptophan (M00023)
Tetrahydrofolate biosynthesis, GTP => THF (M00126)
Fumarate reductase, prokaryotes (M00150)
Histidine biosynthesis, PRPP => histidine (M00026)
Ornithine biosynthesis, glutamate => ornithine (M00028)
De novo purine biosynthesis, PRPP + glutamine => IMP (M00048)
Adenine ribonucleotide biosynthesis, IMP => ADP,ATP (M00049)
Guanine ribonucleotide biosynthesis, IMP => GDP,GTP (M00050)
Pyrimidine ribonucleotide biosynthesis, UMP => UDP/UTP,CDP/CTP (M00052)
Deoxyribonucleotide biosynthesis, ADP/GDP/CDP/UDP => dATP/dGTP/dCTP/dUTP (M00053)
beta-Oxidation, acyl-CoA synthesis (M00086)
KDO2-lipid A biosynthesis, Raetz pathway, LpxL-LpxM type (M00060)
CMP-KDO biosynthesis, ribulose-5P => CMP-KDO (M00063)
ADP-LDmanHep biosynthesis, sedoheptulose-7P => ADP-LDmanHep (M00064)
Citrate cycle, first carbon oxidation, oxaloacetate => 2-oxoglutarate (M00010)
Citrate cycle, second carbon oxidation, 2-oxoglutarate => oxaloacetate (M00011)
Glycolysis, core module involving three-carbon compounds (M00002)
Gluconeogenesis, oxaloacetate => fructose-6P (M00003)
Pentose phosphate pathway (Pentose phosphate cycle) (M00004)
PRPP biosynthesis, ribose-5P => PRPP (M00005)
Pentose phosphate pathway, oxidative phase, glucose-6P => ribulose-5P (M00006)
Menaquinone biosynthesis, chorismate (+ polyprenyl-PP) => menaquinol (M00116)
Ubiquinone biosynthesis, prokaryotes, chorismate (+ polyprenyl-PP) => ubiquinol (M00117)
Pentose phosphate pathway, non-oxidative phase, fructose-6P => ribose-5P (M00007)
Citrate cycle (TCA cycle, Krebs cycle) (M00009)
Proline biosynthesis, glutamate => proline (M00015)
Lysine biosynthesis, succinyl-DAP pathway, aspartate => lysine (M00016)
Methionine biosynthesis, aspartate => homoserine => methionine (M00017)
Threonine biosynthesis, aspartate => homoserine => threonine (M00018)
Coenzyme A biosynthesis, pantothenate => CoA (M00120)
Heme biosynthesis, plants and bacteria, glutamate => heme (M00121)
Ascorbate degradation, ascorbate => D-xylulose-5P (M00550)
Galactose degradation, Leloir pathway, galactose => alpha-D-glucose-1P (M00632)
UDP-Gal biosynthesis, Gal => UDP-Gal (M00554)
Isoleucine biosynthesis, threonine => 2-oxobutanoate => isoleucine (M00570)
F-type ATPase, prokaryotes and chloroplasts (M00157)
Phosphate acetyltransferase-acetate kinase pathway, acetyl-CoA => acetate (M00579)
Leucine biosynthesis, 2-oxoisovalerate => 2-oxoisocaproate (M00432)
Fatty acid biosynthesis, initiation (M00082)
Fatty acid biosynthesis, elongation (M00083)
CAM (Crassulacean acid metabolism), dark (M00168)
Pyruvate oxidation, pyruvate => acetyl-CoA (M00307)
Phosphatidylethanolamine (PE) biosynthesis, PA => PS => PE (M00093)
Arginine biosynthesis, ornithine => arginine (M00844)
Siroheme biosynthesis, glutamyl-tRNA => siroheme (M00846)
Glycogen biosynthesis, glucose-1P => glycogen/starch (M00854)
Lipoic acid biosynthesis, plants and bacteria, octanoyl-ACP => dihydrolipoyl-E2/H (M00881)
Molybdenum cofactor biosynthesis, GTP => molybdenum cofactor (M00880)
Pyrimidine deoxyribonucleotide biosynthesis, UDP => dTTP (M00938)
CMP-Neu5Ac biosynthesis, bacteria, UDP-GlcNAc => CMP-Neu5Ac (M00922)
UDP-GlcNAc biosynthesis, prokaryotes, Fru-6P => UDP-GlcNAc (M00909)
Thiamine salvage pathway, HMP/HET => TMP (M00899)
UDP-MurNAc biosynthesis, Fru-6P => UDP-MurNAc (M00995)
PreQ1 biosynthesis, GTP => 7-Aminomethyl-7-deazaguanine (M00988)
